Path2Models BMID000000140473: Synthesis and degradation of ketone bodies
Organism: Alicycliphilus denitrificans (strain JCM 14587 / BC)
4 reactions and 22 genes.
The model assigns no subsystems; reactions are grouped by the KEGG pathway of their KEGG reaction, so a group may be only a fragment of its pathway. Arrows are two-way because the pipeline did not curate directions.

1. (R)-3-Hydroxybutanoate:NAD+ oxidoreductase, EC 1.1.1.30
   (R)-3-hydroxybutanoate + NAD(+) ⇌ H(+) + NADH(2-) + acetoacetate  (intracellular)
   Genes: Alide_1315 or MetaCyc_GHGY_1328_MONOMER
   KEGG R01361

2. (S)-3-hydroxy-3-methylglutaryl-CoA acetoacetate-lyase (acetyl-CoA-forming), EC 4.1.3.4
   acetoacetate + acetyl-CoA(4-) ⇌ (3S)-3-hydroxy-3-methylglutaryl-CoA(5-)  (intracellular)
   Genes: Alide_1325 or Alide_2283 or Alide_2789 or Alide_3795 or MetaCyc_GHGY_3849_MONOMER
   KEGG R01360

3. succinyl-CoA:acetoacetate CoA-transferase, EC 2.8.3.5
   acetoacetate + succinyl-CoA(5-) ⇌ acetoacetyl-CoA(4-) + succinate(2-)  (intracellular)
   Genes: Alide_2427 or Alide_2428
   KEGG R00410

4. Acetyl-CoA:acetyl-CoA C-acetyltransferase, EC 2.3.1.16, 2.3.1.9
   CoA + acetoacetyl-CoA(4-) ⇌ 2 acetyl-CoA(4-)  (intracellular)
   Genes: Alide_0140 or Alide_0168 or Alide_1564 or Alide_1599 or Alide_2185 or Alide_2262 or Alide_2635 or Alide_2705 or Alide_2936 or Alide_3281 or Alide_3761 or Alide_3830 or Alide_3913
   KEGG R00238

Genes: Alide_0140, Alide_0168, Alide_1564, Alide_1599, Alide_2185, Alide_2262, Alide_2635, Alide_2705, Alide_2936, Alide_3281, Alide_3761, Alide_3830, Alide_3913, Alide_1325, Alide_2283, Alide_2789, Alide_3795, MetaCyc_GHGY_3849_MONOMER, Alide_1315, MetaCyc_GHGY_1328_MONOMER, Alide_2427, Alide_2428